One subsystem of AGORA2 Escherichia coli O104 H4 str Ec12 0465, a genome-scale metabolic model of Escherichia coli O104 H4 str Ec12 0465, version 2.01: 6 reactions and 15 genes.

- Nicotinamide adenine dinucleotide + All-trans-Retinol <-> proton + Nicotinamide adenine dinucleotide - reduced + All-trans-Retinal in the cytosol. Retinol Dehydrogenase (All-Trans) (EC 1.1.1.1, 1.1.1.105), encoded by WP_000061766.1 or WP_001386983.1 or WP_000737352.1 or AK820_RS24705 or AK820_RS10465 or AK820_RS22835 or AK820_RS09035 or AK820_RS03385 or AK820_RS26895 or AK820_RS00880.
- Water + Nicotinamide adenine dinucleotide + All-trans-Retinal -> 2 proton + Nicotinamide adenine dinucleotide - reduced + all-trans-retinoate in the cytosol. Retinal Dehydrogenase (EC 1.2.1.36), encoded by AK820_RS10020 or WP_000138619.1.
- All-trans-Retinol <-> 11-cis-retinol in the cytosol. Retinol Isomerase (11-Cis) (EC 5.2.1.7), encoded by WP_001216325.1.
- Palmitoyl-CoA (n-C16:0CoA) + 11-cis-retinol <-> 11-Cis-Retinyl-Palmitate + Coenzyme A in the cytosol. Long-Chain-Alcohol O-Fatty-Acyltransferase (EC 2.3.1.75, 2.3.1.76, 2.3.1.135), encoded by WP_000086722.1 or AK820_RS15700.
- Acyl coenzyme A + All-trans-Retinol <-> Retinyl Ester + Coenzyme A + proton in the cytosol. Acyl-CoA:retinol O-acyltransferase, encoded by WP_000086722.1 or AK820_RS15700.
- 9-cis-Retinal + Water + Nicotinamide adenine dinucleotide <-> 9-cis-retinoate + 2 proton + Nicotinamide adenine dinucleotide - reduced in the cytosol. retinal:NAD+ oxidoreductase, encoded by WP_000138619.1 or AK820_RS10020.

Subsystem: Vitamin A metabolism